One subsystem of iYL1228 strain model KP9723, a genome-scale metabolic model of Klebsiella pneumoniae strain KP9723: 6 reactions and 4 genes.

1. 4-(2-Aminoethyl)-1,2-benzenediol:oxygen oxidoreductase(deaminating)(flavin-containing), EC 1.4.3.21, 1.4.3.4, 1.4.9.2
   Dopamine + H2O + O2 → 3,4-Dihydroxyphenylacetaldehyde + Hydrogen peroxide + Ammonium  (periplasm)
   Genes: tynA [KPN_01467]

2. NADH:flavorubredoxin oxidoreductase, EC 1.7.1.14
   H+ + Nicotinamide adenine dinucleotide - reduced + 2 Nitric oxide → H2O + Nitrous oxide + Nicotinamide adenine dinucleotide  (cytosol)
   Genes: norV [KPN_03045] and ygbD [KPN_03046]

3. Nitric oxide dioxygenase, EC 1.14.12.17
   Nicotinamide adenine dinucleotide - reduced + 2 Nitric oxide + 2 O2 → H+ + Nicotinamide adenine dinucleotide + 2 Nitrate  (cytosol)
   Genes: hmpA [KPN_02877]

4. Nitric oxide dioxygenase, EC 1.14.12.17
   Nicotinamide adenine dinucleotide phosphate - reduced + 2 Nitric oxide + 2 O2 → H+ + Nicotinamide adenine dinucleotide phosphate + 2 Nitrate  (cytosol)
   Genes: hmpA [KPN_02877]

5. Phenethylamine oxidase, EC 1.4.3.21, 1.4.3.22, 1.4.3.4
   H2O + O2 + Phenethylamine → Hydrogen peroxide + Ammonium + Phenylacetaldehyde  (periplasm)
   Genes: tynA [KPN_01467]

6. Tyramine:oxygen oxidoreductase(deaminating)(flavin-containing) (periplasm), EC 1.4.3.21, 1.4.3.22, 1.4.3.4
   H2O + O2 + Tyramine → 4-Hydroxyphenylacetaldehyde + Hydrogen peroxide + Ammonium  (periplasm)
   Genes: tynA [KPN_01467]

Subsystem: Nitrogen Metabolism